Cardiolipin Biosynthesis CL(a-13:0/a-15:0/i-16:0/i-24:0)[rac] (SMP0360649)

Organism: Homo sapiens
Category: Metabolite Pathway / Metabolic

Summary:
Cardiolipin (CL) is an important component of the inner mitochondrial membrane where it constitutes about 20% of the total lipid composition. It is essential for the optimal function of numerous enzymes that are involved in mitochondrial energy metabolism (Wikipedia). Cardiolipin biosynthesis occurs mainly in the mitochondria, but there also exists an alternative synthesis route for CDP-diacylglycerol that takes place in the endoplasmic reticulum. This second route may supplement this pathway. All membrane-localized enzymes are coloured dark green in the image. First, dihydroxyacetone phosphate (or glycerone phosphate) from glycolysis is used by the cytosolic enzyme glycerol-3-phosphate dehydrogenase [NAD(+)] to synthesize sn-glycerol 3-phosphate. Second, the mitochondrial outer membrane enzyme glycerol-3-phosphate acyltransferase esterifies an acyl-group to the sn-1 position of sn-glycerol 3-phosphate to form 1-acyl-sn-glycerol 3-phosphate (lysophosphatidic acid or LPA). Third, the enzyme 1-acyl-sn-glycerol-3-phosphate acyltransferase converts LPA into phosphatidic acid (PA or 1,2-diacyl-sn-glycerol 3-phosphate) by esterifying an acyl-group to the sn-2 position of the glycerol backbone. PA is then transferred to the inner mitochondrial membrane to continue cardiolipin synthesis. Fourth, magnesium-dependent phosphatidate cytidylyltransferase catalyzes the conversion of PA into CDP-diacylglycerol. Fifth, CDP-diacylglycerol--glycerol-3-phosphate 3-phosphatidyltransferase synthesizes phosphatidylglycerophosphate (PGP). Sixth, phosphatidylglycerophosphatase and protein-tyrosine phosphatase dephosphorylates PGP to form phosphatidylglycerol (PG). Last, cardiolipin synthase catalyzes the synthesis of cardiolipin by transferring a phosphatidyl group from a second CDP-diacylglycerol to PG. It requires a divalent metal cation cofactor.

Reactions among these elements:
1. Dihydroxyacetone phosphate + NADH => Glycerol 3-phosphate + NAD; enzyme: Glycerol-3-phosphate dehydrogenase [NAD(+)], cytoplasmic (GPD1)
2. Anteisotridecanoyl-CoA + Glycerol 3-phosphate => Coenzyme A + LysoPA(a-13:0/0:0); enzyme: Glycerol-3-phosphate acyltransferase (GPAM)
3. LysoPA(a-13:0/0:0) + Anteisopentadecanoyl-CoA => PA(a-13:0/a-15:0) + Coenzyme A; enzyme: 1-Acyl-sn-glycerol-3-phosphate acyltransferase epsilon (AGPAT5)
4. Cytidine triphosphate + PA(a-13:0/a-15:0) => Pyrophosphate + CDP-DG(a-13:0/a-15:0); enzyme: Phosphatidate cytidylyltransferase 2 (CDS2)
5. CDP-DG(a-13:0/a-15:0) + Glycerol 3-phosphate => PGP(a-13:0/a-15:0) + Cytidine monophosphate; enzyme: CDP-diacylglycerol--glycerol-3-phosphate 3-phosphatidyltransferase, mitochondrial (PGS1)

Proteins:
Glycerol-3-phosphate dehydrogenase [NAD(+)], cytoplasmic (GPD1, P21695); 1-Acyl-sn-glycerol-3-phosphate acyltransferase epsilon (AGPAT5, Q9NUQ2); Phosphatidate cytidylyltransferase 2 (CDS2, O95674); CDP-diacylglycerol--glycerol-3-phosphate 3-phosphatidyltransferase, mitochondrial (PGS1, Q32NB8); Phosphatidylglycerophosphatase and protein-tyrosine phosphatase 1 (PTPMT1, Q8WUK0); Cardiolipin synthase (CRLS1, Q9UJA2); Glycerol-3-phosphate acyltransferase

Genes in the diagram:
GPAM

Metabolites:
Anteisopentadecanoyl-CoA; Anteisotridecanoyl-CoA; CDP-DG(a-13:0/a-15:0); CDP-DG(i-16:0/i-24:0); Coenzyme A; Cytidine monophosphate; Cytidine triphosphate; Dihydroxyacetone phosphate; Glycerol 3-phosphate; Hydrogen Ion; LysoPA(a-13:0/0:0); NAD; NADH; PA(a-13:0/a-15:0); PG(16:0/16:0); PGP(a-13:0/a-15:0); Phosphate; Pyrophosphate; Water

References:
PMID 16678169, PMID 21173190, PMID 22409430, PMID 16460752, PMID 24549054, PMID 7772607, PMID 14702039, PMID 17974005